Path2Models BMID000000142430: Inositol phosphate metabolism
Organism: Helicobacter pylori OK310
1 reaction and 1 gene.
The model assigns no subsystems; reactions are grouped by the KEGG pathway of their KEGG reaction, so a group may be only a fragment of its pathway. Arrows are two-way because the pipeline did not curate directions.

1. D-glyceraldehyde-3-phosphate aldose-ketose-isomerase, EC 5.3.1.1
   glycerone phosphate ⇌ D-glyceraldehyde 3-phosphate  (intracellular)
   Genes: HPOK310_0199
   KEGG R01015